One subsystem of 28116.0 (lanl/friendlyNets), a genome-scale metabolic model of Bacteroides ovatus: 12 reactions and 11 genes.
The model file names no subsystems; reactions are grouped by the subsystem or pathway that their identifiers have in BiGG, VMH, KEGG or MetaCyc, so a group may be only a fragment of its pathway.

reaction | equation | compartment | EC | gene rule | PMID
L-Tyrosine:2-oxoglutarate aminotransferase | 2-Oxoglutarate + L-Tyrosine ⇌ L-Glutamate + p-hydroxyphenylpyruvate | cytosol | 2.6.1.1, 2.6.1.5, 2.6.1.57 | QRQ55478.1 or QRQ55478.1 or QRQ55478.1 or QRQ56842.1 or QRQ58536.1 or (QRQ54982.1 and QRQ59161.1) | -
Chorismate hydroxymutase | Chorismate ⇌ Isochorismate | cytosol | 5.4.4.2, 5.4.99.6 | QRQ56298.1 or QRQ56298.1 | -
2-succinyl-5-enolpyruvyl-6-hydroxy-3-cyclohexene-1-carboxylate synthase | Isochorismate + 2-Oxoglutarate + H+ → 2-Succinyl-5-enolpyruvyl-6-hydroxy-3-cyclohexene-1-carboxylate + CO2 | cytosol | 2.2.1.9 | QRQ56299.1 | -
2-succinyl-6-hydroxy-2,4-cyclohexadiene-1-carboxylate synthase | 2-Succinyl-5-enolpyruvyl-6-hydroxy-3-cyclohexene-1-carboxylate → Pyruvate + SHCHC | cytosol | 4.2.99.20 | - | -
(1R,6R)-6-hydroxy-2-succinylcyclohexa-2,4-diene-1-carboxylate hydrolyase (2-succinylbenzoate-forming) | SHCHC → H2O + Succinylbenzoate | cytosol | 4.2.1.113 | QRQ56301.1 | -
O-Succinylbenzoate:CoA ligase (AMP-forming) | Succinylbenzoate + ATP + CoA → PPi + AMP + H+ + Succinylbenzoyl-CoA | cytosol | 6.2.1.26 | QRQ56302.1 | -
4-(2-carboxyphenyl)-4-oxobutanoyl-CoA dehydratase (cyclizing) | H+ + Succinylbenzoyl-CoA → 1,4-Dihydroxy-2-naphthoyl-CoA + H2O | cytosol | 4.1.3.36 | QRQ56300.1 | -
chorismate pyruvate-lyase (4-hydroxybenzoate-forming) | Chorismate → 4-Hydroxybenzoate + Pyruvate | cytosol | 4.1.3.40 | - | -
all-trans-octaprenyl-diphosphate:4-hydroxybenzoate 3-octaprenyltransferase | 4-Hydroxybenzoate + Farnesylfarnesylgeraniol → 3-Octaprenyl-4-hydroxybenzoate + PPi + H+ | cytosol | 2.5.1.-, 2.5.1.39 | - | -
rxn03396 | 2-Octaprenyl-6-methoxyphenol + NADPH + O2 → H2O + NADP + H+ + 2-Octaprenyl-6-methoxy-1,4-benzoquinone | cytosol | 1.14.13.- | - | -
rxn03397_c0 | 2-Octaprenyl-6-methoxy-1,4-benzoquinone + S-Adenosyl-L-methionine → 2-Octaprenyl-3-methyl-6-methoxy-1,4-benzoquinone + S-Adenosyl-homocysteine + H+ | cytosol | 2.1.1.201 | QRQ55900.1 | -
2-Octaprenyl-3-methyl-6-methoxy-1,4-benzoquinone ,NADPH2:oxygen oxidoreductase | NADPH + O2 + H+ + 2-Octaprenyl-3-methyl-6-methoxy-1,4-benzoquinone → 2-Octaprenyl-3-methyl-5-hydroxy-6-methoxy-1,4-benzoquinone + H2O + NADP | cytosol | 1.14.13.- | - | -

Genes: QRQ55900.1, QRQ55478.1, QRQ56842.1, QRQ58536.1, QRQ54982.1, QRQ59161.1, QRQ56299.1, QRQ56300.1, QRQ56302.1, QRQ56298.1, QRQ56301.1

Subsystem: Ubiquinone and other terpenoid-quinone biosynthesis